# Cardiolipin Biosynthesis CL(18:2(9Z,12Z)/20:5(5Z,8Z,11Z,14Z,17Z)/20:2(11Z,14Z)/18:0) (PW302141)

Organism: Mus musculus
Category: Metabolic
Propagated by homology from PW220093

## Summary
Cardiolipin (CL) is an important component of the inner mitochondrial membrane where it constitutes about 20% of the total lipid composition. It is essential for the optimal function of numerous enzymes that are involved in mitochondrial energy metabolism (Wikipedia). Cardiolipin biosynthesis occurs mainly in the mitochondria, but there also exists an alternative synthesis route for CDP-diacylglycerol that takes place in the endoplasmic reticulum. This second route may supplement this pathway. All membrane-localized enzymes are coloured dark green in the image. First, dihydroxyacetone phosphate (or glycerone phosphate) from glycolysis is used by the cytosolic enzyme glycerol-3-phosphate dehydrogenase [NAD(+)] to synthesize sn-glycerol 3-phosphate. Second, the mitochondrial outer membrane enzyme glycerol-3-phosphate acyltransferase esterifies an acyl-group to the sn-1 position of sn-glycerol 3-phosphate to form 1-acyl-sn-glycerol 3-phosphate (lysophosphatidic acid or LPA). Third, the enzyme 1-acyl-sn-glycerol-3-phosphate acyltransferase converts LPA into phosphatidic acid (PA or 1,2-diacyl-sn-glycerol 3-phosphate) by esterifying an acyl-group to the sn-2 position of the glycerol backbone. PA is then transferred to the inner mitochondrial membrane to continue cardiolipin synthesis. Fourth, magnesium-dependent phosphatidate cytidylyltransferase catalyzes the conversion of PA into CDP-diacylglycerol. Fifth, CDP-diacylglycerol--glycerol-3-phosphate 3-phosphatidyltransferase synthesizes phosphatidylglycerophosphate (PGP). Sixth, phosphatidylglycerophosphatase and protein-tyrosine phosphatase dephosphorylates PGP to form phosphatidylglycerol (PG). Last, cardiolipin synthase catalyzes the synthesis of cardiolipin by transferring a phosphatidyl group from a second CDP-diacylglycerol to PG. It requires a divalent metal cation cofactor.

## Reactions among these elements
1. Dihydroxyacetone phosphate + NADH => Glycerol 3-phosphate + NAD; catalyst: Glycerol-3-phosphate dehydrogenase [NAD(+)], cytoplasmic (Gpd1)
2. CDP-DG(18:2(9Z,12Z)/20:5(5Z,8Z,11Z,14Z,17Z)) + Glycerol 3-phosphate => PGP(18:2(9Z,12Z)/20:5(5Z,8Z,11Z,14Z,17Z)) + Cytidine monophosphate; catalyst: CDP-diacylglycerol--glycerol-3-phosphate 3-phosphatidyltransferase, mitochondrial
3. Linoleoyl-CoA + Glycerol 3-phosphate => Coenzyme A + LysoPA(18:2(9Z,12Z)/0:0); catalyst: Glycerol-3-phosphate acyltransferase (Gpam), glycerol-3-phosphate acyltransferase
4. LysoPA(18:2(9Z,12Z)/0:0) + Eicosapentaenoyl-CoA => Coenzyme A + PA(18:2(9Z,12Z)/20:5(5Z,8Z,11Z,14Z,17Z)); catalyst: 1-Acyl-sn-glycerol-3-phosphate acyltransferase epsilon

## Proteins
Glycerol-3-phosphate dehydrogenase [NAD(+)], cytoplasmic (Gpd1, P13707); Glycerol-3-phosphate dehydrogenase [NAD(+)], cytoplasmic (Gpd1, Q5DTS5); 1-Acyl-sn-glycerol-3-phosphate acyltransferase epsilon (Agpat5, Q9D1E8); 1-acyl-sn-glycerol-3-phosphate acyltransferase epsilon (Agpat5, Q8CGN6); Phosphatidate cytidylyltransferase 2 (Cds2, Q99L43); Phosphatidate cytidylyltransferase 2 (Cds2, Q6NSU1); CDP-diacylglycerol--glycerol-3-phosphate 3-phosphatidyltransferase, mitochondrial (Pgs1, Q8BHF7); CDP-diacylglycerol--glycerol-3-phosphate 3-phosphatidyltransferase, mitochondrial (Pgs1, Q8R4R7); Phosphatidylglycerophosphatase and protein-tyrosine phosphatase 1 (Ptpmt1, Q66GT5); Phosphatidylglycerophosphatase and protein-tyrosine phosphatase 1 (Ptpmt1, Q9D622); Glycerol-3-phosphate acyltransferase; Cardiolipin synthase

## Genes in the diagram
Gpam, Crls1

## Metabolites
CDP-DG(18:2(9Z,12Z)/20:5(5Z,8Z,11Z,14Z,17Z)); Coenzyme A; Cytidine monophosphate; Cytidine triphosphate; Dihydroxyacetone phosphate; Eicosapentaenoyl-CoA; Glycerol 3-phosphate; Hydrogen Ion; Linoleoyl-CoA; LysoPA(18:2(9Z,12Z)/0:0); NAD; NADH; PA(18:2(9Z,12Z)/20:5(5Z,8Z,11Z,14Z,17Z)); PG(16:0/16:0); PGP(18:2(9Z,12Z)/20:5(5Z,8Z,11Z,14Z,17Z)); Phosphate; Pyrophosphate; Water